Path2Models BMID000000141916: Taurine and hypotaurine metabolism
Organism: Neisseria meningitidis serogroup A / serotype 4A (strain Z2491)
5 reactions and 11 genes.
The model assigns no subsystems; reactions are grouped by the KEGG pathway of their KEGG reaction, so a group may be only a fragment of its pathway. Arrows are two-way because the pipeline did not curate directions.

- H2O + NAD(+) + L-glutamate <-> H(+) + NADH(2-) + NH4(+) + 2-oxoglutarate in the intracellular. L-glutamate:NAD+ oxidoreductase (deaminating) (EC 1.4.1.2, 1.4.1.3, 1.4.1.4), encoded by NMA1687 or NMA1964 or NMA0719 or MetaCyc_GI3Q_1534_MONOMER.
- H2O + L-alanine zwitterion + NAD(+) <-> H(+) + NADH(2-) + NH4(+) + pyruvate in the intracellular. L-Alanine:NAD+ oxidoreductase (deaminating) (EC 1.4.1.1), encoded by NMA1684.
- CoA + acetyl phosphate(2-) <-> acetyl-CoA(4-) + phosphate in the intracellular. acetyl-CoA:phosphate acetyltransferase (EC 2.3.1.8), encoded by NMA0841.
- taurine + (5-L-Glutamyl)-peptide <-> a peptide + 5-Glutamyl-taurine in the intracellular. (5-L-glutamyl)-peptide:taurine 5-glutamyltransferase (EC 2.3.2.2), encoded by NMA1255.
- acetyl phosphate(2-) + ADP <-> acetate + ATP in the intracellular. ATP:acetate phosphotransferase (EC 2.7.2.1, 2.7.2.15), encoded by NMA1718 or NMA2050 or MetaCyc_GI3Q_1563_MONOMER or MetaCyc_GI3Q_1886_MONOMER.

Genes: NMA1687, NMA1964, NMA0719, MetaCyc_GI3Q_1534_MONOMER, NMA0841, NMA1255, NMA1718, NMA2050, MetaCyc_GI3Q_1563_MONOMER, MetaCyc_GI3Q_1886_MONOMER, NMA1684